GCA_900637515.1 (dienerlab/2026_strain_course): phenylethylamine degradation I
Organism: an organism or community that the file does not name
19 reactions and 2 genes.

1. Tryptamine:oxygen oxidoreductase(deaminating)(flavin-containing) (rxn01564_c0), EC 1.4.3.4
   H2O + O2 + Tryptamine => H2O2 + NH3 + Indoleacetaldehyde  (cytosol)
   Genes: LR134375_1_23

2. Tyramine:oxygen oxidoreductase(deaminating)(flavin-containing) (rxn01715_c0), EC 1.4.3.4
   H2O + O2 + Tyramine => H2O2 + NH3 + 4-Hydroxyphenylacetaldehyde  (cytosol)
   Genes: LR134375_1_23

3. Aminoacetone:oxygen oxidoreductase(deaminating)(flavin-containing) (rxn01833_c0), EC 1.4.3.4
   H2O + O2 + Aminoacetone => H2O2 + NH3 + 2-Oxopropanal  (cytosol)
   Genes: LR134375_1_23

4. 4-[(1R)-2-Amino-1-hydroxyethyl]-1,2-benzenediol:oxygen oxidoreductase(deaminating)(flavin-containing) (rxn01836_c0), EC 1.4.3.4
   H2O + O2 + Arterenol => H2O2 + NH3 + 3,4-Dihydroxymandelaldehyde  (cytosol)
   Genes: LR134375_1_23

5. Phenethylamine:oxygen oxidoreductase (deaminating) (rxn01903_c0), EC 1.4.3.4
   H2O + O2 + Phenethylamine => H2O2 + NH3 + alpha-Tolualdehyde  (cytosol)
   Genes: LR134375_1_23

6. Phenylacetaldehyde:NAD+ oxidoreductase (rxn01840_c0), EC 1.2.1.39
   H2O + NAD + alpha-Tolualdehyde <=> H+ + NADH + PACT  (cytosol)
   Genes: LR134375_1_1434

7. 5-Hydroxytryptamine:oxygen oxidoreductase(deaminating)(flavin-containing) (rxn02081_c0), EC 1.4.3.4
   H2O + O2 + Serotonin => H2O2 + NH3 + 5-Hydroxyindoleacetaldehyde  (cytosol)
   Genes: LR134375_1_23

8. 4-[(1R)-1-Hydroxy-2-(methylamino)ethyl]-1,2-benzenediol:oxygen oxidoreductase(deaminating)(flavin-containing) (rxn02087_c0), EC 1.4.3.4
   H2O + O2 + L-Adrenaline => H2O2 + 3,4-Dihydroxymandelaldehyde + Methanamine  (cytosol)
   Genes: LR134375_1_23

9. N-Acetylputrescine:oxygen oxidoreductase(deaminating)(flavin-containing) (rxn02826_c0), EC 1.4.3.4
   H2O + O2 + N-Acetylputrescine => H2O2 + NH3 + N4-Acetylaminobutanal  (cytosol)
   Genes: LR134375_1_23

10. 4-(2-Aminoethyl)-1,2-benzenediol:oxygen oxidoreductase(deaminating)(flavin-containing) (rxn02993_c0), EC 1.4.3.4
   H2O + O2 + Dopamine => H2O2 + NH3 + Protocatechuatealdehyde  (cytosol)
   Genes: LR134375_1_23

11. N-Methylhistamine:oxygen oxidoreductase (deaminating) (copper-containing) (rxn03195_c0), EC 1.4.3.4
   H2O + O2 + 3-Methylhistamine => H2O2 + NH3 + Methylimidazoleacetaldehyde  (cytosol)
   Genes: LR134375_1_23

12. 3-Methoxytyramine:oxygen oxidoreductase (deaminating) (copper-containing) (rxn03342_c0), EC 1.4.3.4
   H2O + O2 + 3-Methoxytyramine => H2O2 + NH3 + 3-Methoxy-4-hydroxyphenylacetaldehyde  (cytosol)
   Genes: LR134375_1_23

13. L-Normetanephrine:oxygen oxidoreductase (deaminating) (copper-containing) (rxn03345_c0), EC 1.4.3.4
   H2O + O2 + L-Normetanephrine => H2O2 + NH3 + 3-Methoxy-4-hydroxyphenylglycolaldehyde  (cytosol)
   Genes: LR134375_1_23

14. L-Metanephrine:oxygen oxidoreductase (deaminating) (flavin-containing) (rxn03346_c0), EC 1.4.3.4
   H2O + O2 + L-Metanephrine => H2O2 + Methanamine + 3-Methoxy-4-hydroxyphenylglycolaldehyde  (cytosol)
   Genes: LR134375_1_23

15. 3-Hydroxykynurenamine:oxygen oxidoreductase(deaminating)(flavin-containing) (rxn03358_c0), EC 1.4.3.4
   O2 + 3-Hydroxykynurenamine => H2O2 + NH3 + Quinoline-4,8-diol  (cytosol)
   Genes: LR134375_1_23

16. 5-Hydroxykynurenamine:oxygen oxidoreductase(deaminating)(flavin-containing) (rxn03359_c0), EC 1.4.3.4
   O2 + 5-Hydroxykynurenamine => H2O2 + NH3 + Quinoline-4,6-diol  (cytosol)
   Genes: LR134375_1_23

17. didemethylcitalopram:oxygen oxidoreductase(deaminating)(flavin-containing) (rxn11875_c0), EC 1.4.3.4
   H2O + O2 + Didemethylcitalopram => H2O2 + NH3 + Citalopram aldehyde  (cytosol)
   Genes: LR134375_1_23

18. Citalopram:oxygen oxidoreductase(deaminating)(flavin-containing) (rxn12038_c0), EC 1.4.3.4
   H2O + O2 + Citalopram => H2O2 + Citalopram aldehyde + (CH3)2NH  (cytosol)
   Genes: LR134375_1_23

19. Demethylcitalopram:oxygen oxidoreductase(deaminating)(flavin-containing) (rxn12039_c0), EC 1.4.3.4
   H2O + O2 + Demethylcitalopram => H2O2 + Methanamine + Citalopram aldehyde  (cytosol)
   Genes: LR134375_1_23